Cardiolipin Biosynthesis CL(18:1(9Z)/16:0/22:6(4Z,7Z,10Z,13Z,16Z,19Z)/18:1(11Z)) (SMP0079118, PW080134)

Organism: Bos taurus
Category: Metabolic

Description:
Cardiolipin (CL) is an important component of the inner mitochondrial membrane where it constitutes about 20% of the total lipid composition. It is essential for the optimal function of numerous enzymes that are involved in mitochondrial energy metabolism. (Wikipedia) Cardiolipin biosynthesis occurs mainly in the mitochondria, but there also exists an alternative synthesis route for CDP-diacylglycerol that takes place in the endoplasmic reticulum. This second route may supplement this pathway. All membrane-localized enzymes are coloured dark green in the image. First, dihydroxyacetone phosphate (or glycerone phosphate) from glycolysis is used by the cytosolic enzyme glycerol-3-phosphate dehydrogenase [NAD(+)] to synthesize sn-glycerol 3-phosphate. Second, the mitochondrial outer membrane enzyme glycerol-3-phosphate acyltransferase esterifies an acyl-group to the sn-1 position of sn-glycerol 3-phosphate to form 1-acyl-sn-glycerol 3-phosphate (lysophosphatidic acid or LPA). Third, the enzyme 1-acyl-sn-glycerol-3-phosphate acyltransferase converts LPA into phosphatidic acid (PA or 1,2-diacyl-sn-glycerol 3-phosphate) by esterifying an acyl-group to the sn-2 position of the glycerol backbone. PA is then transferred to the inner mitochondrial membrane to continue cardiolipin synthesis. Fourth, magnesium-dependent phosphatidate cytidylyltransferase catalyzes the conversion of PA into CDP-diacylglycerol. Fifth, CDP-diacylglycerol--glycerol-3-phosphate 3-phosphatidyltransferase synthesizes phosphatidylglycerophosphate (PGP). Sixth, phosphatidylglycerophosphatase and protein-tyrosine phosphatase dephosphorylates PGP to form phosphatidylglycerol (PG). Last, cardiolipin synthase catalyzes the synthesis of cardiolipin by transferring a phosphatidyl group from a second CDP-diacylglycerol to PG. It requires a divalent metal cation cofactor.

Reactions and transport:
1. NADH + Dihydroxyacetone phosphate + Hydrogen Ion => NAD + Glycerol 3-phosphate; catalyst: Glycerol-3-phosphate dehydrogenase [NAD(+)], cytoplasmic (GPD1)
2. Oleoyl-CoA + Glycerol 3-phosphate => Coenzyme A + LPA(18:1(9Z)/0:0); catalyst: Dihydroxyacetone phosphate acyltransferase (GNPAT)
3. LPA(18:1(9Z)/0:0) + Palmityl-CoA => Coenzyme A + PA(18:1(9Z)/16:0); catalyst: 1-acyl-sn-glycerol-3-phosphate acyltransferase delta (AGPAT4)
4. Transport: PA(18:1(9Z)/16:0) [Mitochondrial Outer Membrane] => PA(18:1(9Z)/16:0) [Mitochondrial Inner Membrane]
5. PA(18:1(9Z)/16:0) + Cytidine triphosphate => CDP-DG(18:1(9Z)/16:0) + Pyrophosphate; catalyst: Phosphatidate cytidylyltransferase 2 (CDS2); EC 2.7.7.41
6. CDP-DG(18:1(9Z)/16:0) + Glycerol 3-phosphate => Cytidine monophosphate + PGP(18:1(9Z)/16:0); catalyst: CDP-diacylglycerol--glycerol-3-phosphate 3-phosphatidyltransferase, mitochondrial (PGS1); EC 2.7.8.5
7. PGP(18:1(9Z)/16:0) + Water => PG(18:1(9Z)/16:0) + Phosphate; catalyst: Protein tyrosine phosphatase, mitochondrial 1 (PTPMT1)
8. CDP-DG(22:6(4Z,7Z,10Z,13Z,16Z,19Z)/18:1(11Z)) + PG(18:1(9Z)/16:0) => Cytidine monophosphate + CL(18:1(9Z)/16:0/22:6(4Z,7Z,10Z,13Z,16Z,19Z)/18:1(11Z)); catalyst: CRLS1 protein (CRLS1)

Linked pathways:
Glycolysis via Dihydroxyacetone phosphate

Proteins:
Glycerol-3-phosphate dehydrogenase [NAD(+)], cytoplasmic (GPD1, Q5EA88); Phosphatidate cytidylyltransferase 2 (CDS2, A0JNC1); Dihydroxyacetone phosphate acyltransferase (GNPAT, A4IF87); CDP-diacylglycerol--glycerol-3-phosphate 3-phosphatidyltransferase, mitochondrial (PGS1, Q2KJ28); CRLS1 protein (CRLS1, A5PJS7); Protein tyrosine phosphatase, mitochondrial 1 (PTPMT1, Q2NKZ7); 1-acyl-sn-glycerol-3-phosphate acyltransferase delta (AGPAT4, Q5E9R2)

Metabolites:
CDP-DG(18:1(9Z)/16:0); CDP-DG(22:6(4Z,7Z,10Z,13Z,16Z,19Z)/18:1(11Z)); CL(18:1(9Z)/16:0/22:6(4Z,7Z,10Z,13Z,16Z,19Z)/18:1(11Z)); Coenzyme A; Cytidine monophosphate; Cytidine triphosphate; Dihydroxyacetone phosphate; Glycerol 3-phosphate; Hydrogen Ion; LPA(18:1(9Z)/0:0); NAD; NADH; Oleoyl-CoA; PA(18:1(9Z)/16:0); PG(18:1(9Z)/16:0); PGP(18:1(9Z)/16:0); Palmityl-CoA; Phosphate; Pyrophosphate; Water